Alternate Carbon and Nitrogen source, Amines and Polyamines Metabolism in an organism or community that the file does not name
Subsystem of SRR9205560.asm1 (Gibbons-Lab/2021_microbiome_course_data), a genome-scale metabolic model of an organism or community that the file does not name. It holds 8 reactions and 2 genes.
The model file names no subsystems; reactions are grouped by the subsystem or pathway that their identifiers have in BiGG, VMH, KEGG or MetaCyc, so a group may be only a fragment of its pathway.

- Choline sulfate + H2O => Choline + H+ + Sulfate in the cytosol. CHOLINE-SULFATASE-RXN (EC 3.1.6.6), encoded by k141_61_133.
- L-Carnitine + NAD+ => 3 dehydrocarnitine + H+ + NADH in the cytosol. Carnitine 3 dehydrogenase, no gene assigned.
- 3 dehydrocarnitine + Succinyl-CoA => 3 dehydrocarnitine coenzyme A + Succinate in the cytosol. 3 oxoacid CoA transferase  Succinyl CoA dehydrocarnitine, no gene assigned.
- CoA + 3 dehydrocarnitine coenzyme A <=> Acetyl-CoA + Glycine betaine coenzyme A in the cytosol. Glycine betaine CoA C acetyltransferase, no gene assigned.
- Glycine betaine coenzyme A + H2O => CoA + Glycine betaine + H+ in the cytosol. Glycine betaine CoA thioesterase, no gene assigned.
- Glycine betaine + H2O + O2 => N,N-Dimethylglycine + Formaldehyde + Hydrogen peroxide in the cytosol. Glycine betaine demethylase, no gene assigned.
- N,N-Dimethylglycine + H2O + NAD+ <=> Formaldehyde + H+ + NADH + Sarcosine in the cytosol. Dimethylglycine dehydrogenase, no gene assigned.
- O2 + Sarcosine + 5,6,7,8-Tetrahydrofolate => Glycine + Hydrogen peroxide + 5,10-Methylenetetrahydrofolate in the cytosol. Sarcosine oxidase  tetrahydrofolate dependent, encoded by k141_63_22.

Genes: k141_61_133, k141_63_22